Glutathione metabolism in an organism or community that the file does not name
Subsystem of fmt.metaG.01044A.bin.149.KEGGprot.extended (emmamglass/reconstructor), a genome-scale metabolic model of an organism or community that the file does not name. It holds 3 reactions and 3 genes.
The model file names no subsystems; reactions are grouped by the subsystem or pathway that their identifiers have in BiGG, VMH, KEGG or MetaCyc, so a group may be only a fragment of its pathway.
The model names genes by KEGG entries, such as eac:EAL2_c21070. These are probably homologs, not this organism's own genes.

1. Cytosol Aminopeptidase, EC 3.4.11.1, 3.4.11.2, 3.4.11.23
   R-S-Cysteinylglycine + H2O ⇌ Glycine + R-S-Alanine  (cytosol)
   Genes: eac:EAL2_c21070 or rob:CK5_26250

2. L-cysteinylglycine dipeptidase, EC 3.4.11.1, 3.4.11.2, 3.4.11.23
   Cys-Gly + H2O ⇌ L-Cysteine + Glycine  (cytosol)
   Genes: eac:EAL2_c21070 or rob:CK5_26250

3. S-adenosylmethioninamine:cadaverine 3-aminopropyltransferase, EC 2.5.1.16
   Cadaverine + S-Adenosylmethioninamine ⇌ Aminopropylcadaverine + H+ + 5-Methylthioadenosine  (cytosol)
   Genes: rob:CK5_14000

Genes: eac:EAL2_c21070, rob:CK5_26250, rob:CK5_14000